SRR9220567.asm1 (Gibbons-Lab/2021_microbiome_course_data): Glycolysis
Organism: an organism or community that the file does not name
4 reactions and 3 genes.
The model file names no subsystems; reactions are grouped by the subsystem or pathway that their identifiers have in BiGG, VMH, KEGG or MetaCyc, so a group may be only a fragment of its pathway.

1. Dehydrogluconokinase (2DHGLCK), EC 2.7.1.13
   2-Dehydro-D-gluconate + ATP + 2 H+ → 6-Phospho-2-dehydro-D-gluconate + ADP  (cytosol)
   Genes: k141_280_25

2. Phosphogluconate 2 dehydrogenase (PGLCNDH), EC 1.1.1.43
   6-Phospho-2-dehydro-D-gluconate + NADPH ⇌ 6-Phospho-D-gluconate + 2 H+ + NADP+  (cytosol)
   Genes: k141_468_44

3. Gluconate 2 dehydrogenase  periplasm (GAD2ktpp)
   D-Gluconate [periplasm] + Ubiquinone-8 [cytosol] ⇌ 2-Dehydro-D-gluconate [periplasm] + Ubiquinol-8 [cytosol]

4. PDH2
   CoA + FMN C17H19N4O9P + H+ + Pyruvate → Acetyl-CoA + CO2 + Reduced FMN  (cytosol)
   Genes: k141_429_21